Citrate cycle (TCA cycle) in Nocardioides sp. (strain BAA-499 / JS614)
Subsystem of Path2Models BMID000000141618, a genome-scale metabolic model of Nocardioides sp. (strain BAA-499 / JS614). It holds 26 reactions and 64 genes.
The model assigns no subsystems; reactions are grouped by the KEGG pathway of their KEGG reaction, so a group may be only a fragment of its pathway. Arrows are two-way because the pipeline did not curate directions.

1. oxalosuccinate carboxy-lyase (2-oxoglutarate-forming) (MNXR5404_i), EC 1.1.1.41, 1.1.1.42, 4.1.1.-
   H(+) + oxalatosuccinate(3-) <=> CO(2) + 2-oxoglutarate  (intracellular)
   Genes: Noca_3575 or MetaCyc_GH4V_3624_MONOMER
   KEGG R00268

2. 2-oxoglutarate:ferredoxin oxidoreductase (decarboxylating) (MNXR3972_i), EC 1.2.7.3
   2 H(+) + CO(2) + 2 reduced ferredoxin + succinyl-CoA(5-) <=> CoA + 2 oxidized ferredoxin + 2-oxoglutarate  (intracellular)
   Genes: Noca_0536 or Noca_0537 or Noca_1737 or Noca_2303 or Noca_2304 or Noca_3517 or Noca_3518
   KEGG R01197

3. R00621 (MNXR59171_i), EC 1.2.4.2
   2 H(+) + 2-oxoglutarate + Thiamine diphosphate <=> CO(2) + 3-Carboxy-1-hydroxypropyl-ThPP  (intracellular)
   Genes: Noca_1737 or Noca_0536 or Noca_0537 or Noca_2303 or Noca_2304 or Noca_3517 or Noca_3518
   KEGG R00621

4. R03316 (MNXR59473_i), EC 1.2.4.2
   [Dihydrolipoyllysine-residue succinyltransferase] S-succinyldihydrolipoyllysine + Thiamine diphosphate <=> 3-Carboxy-1-hydroxypropyl-ThPP + Enzyme N6-(lipoyl)lysine  (intracellular)
   Genes: Noca_1737 or Noca_0536 or Noca_0537 or Noca_2303 or Noca_2304 or Noca_3517 or Noca_3518
   KEGG R03316

5. R03270 (MNXR59470_i), EC 1.2.4.1
   H(+) + [Dihydrolipoyllysine-residue acetyltransferase] S-acetyldihydrolipoyllysine + Thiamine diphosphate <=> 2-Hydroxyethyl-ThPP + Enzyme N6-(lipoyl)lysine  (intracellular)
   Genes: Noca_1993 or Noca_2105 or Noca_3769 or Noca_3770 or Noca_4508 or Noca_4509 or Noca_4858 or Noca_2304 or Noca_3517 or Noca_3518 or Noca_4453 or Noca_4507 or Noca_2359 or Noca_2360 or Noca_2361
   KEGG R03270

6. pyruvate:thiamin diphosphate acetaldehydetransferase (decarboxylating) (MNXR59103_i), EC 1.2.4.1, 2.2.1.6, 4.1.1.1
   H(+) + H(+) + pyruvate + Thiamine diphosphate <=> CO(2) + 2-Hydroxyethyl-ThPP  (intracellular)
   Genes: Noca_1993 or Noca_2105 or Noca_3769 or Noca_3770 or Noca_4508 or Noca_4509 or Noca_4858 or Noca_3391 or Noca_3392 or Noca_2304 or Noca_3517 or Noca_3518 or Noca_4453 or Noca_4507 or Noca_2359 or Noca_2360 or Noca_2361 or MetaCyc_GH4V_2026_MONOMER or MetaCyc_GH4V_2140_MONOMER or MetaCyc_GH4V_3818_MONOMER or MetaCyc_GH4V_4564_MONOMER or MetaCyc_GH4V_4913_MONOMER
   KEGG R00014

7. GTP:oxaloacetate carboxy-lyase (adding GTP;phosphoenolpyruvate-forming) (MNXR55831_i), EC 4.1.1.32
   H(+) + oxaloacetate + GTP <=> CO(2) + GDP(2-) + phosphoenolpyruvate  (intracellular)
   Genes: Noca_0190 or Noca_4168 or Noca_4472 or MetaCyc_GH4V_195_MONOMER or MetaCyc_GH4V_4218_MONOMER or MetaCyc_GH4V_4527_MONOMER
   KEGG R00431

8. ITP:oxaloacetate carboxy-lyase (adding ITP; phosphoenolpyruvate-forming) (MNXR57656_i), EC 4.1.1.32, 4.1.1.49
   H(+) + CO(2) + phosphoenolpyruvate + IDP <=> ITP(3-) + oxaloacetate  (intracellular)
   Genes: Noca_0190 or Noca_4168 or Noca_4472
   KEGG R00726

9. Succinate:CoA ligase (IDP-forming) (MNXR59181_i), EC 6.2.1.4
   H(+) + phosphate + IDP + succinyl-CoA(5-) <=> CoA + succinate(2-) + ITP(3-)  (intracellular)
   Genes: Noca_3589 or Noca_3590
   KEGG R00727

10. Succinate:CoA ligase (ADP-forming) (MNXR4958_i), EC 6.2.1.4, 6.2.1.5
   ADP + phosphate + succinyl-CoA(5-) <=> CoA + succinate(2-) + ATP  (intracellular)
   Genes: Noca_3589 or Noca_3590
   KEGG R00405

11. Succinate:CoA ligase (GDP-forming) (MNXR55927_i), EC 6.2.1.4
   H(+) + CoA + succinate(2-) + GTP <=> GDP(2-) + phosphate + succinyl-CoA(5-)  (intracellular)
   Genes: Noca_3589 or Noca_3590
   KEGG R00432

12. succinyl-CoA:enzyme N6-(dihydrolipoyl)lysine S-succinyltransferase (MNXR15076_i), EC 2.3.1.61
   dihydrolipoylprotein + succinyl-CoA(5-) <=> CoA + [Dihydrolipoyllysine-residue succinyltransferase] S-succinyldihydrolipoyllysine  (intracellular)
   Genes: Noca_2303 or Noca_0536 or Noca_0537 or Noca_1737 or Noca_2304 or Noca_3517 or Noca_3518
   KEGG R02570

13. Succinate:ubiquinone oxidoreductase (MNXR35686_i), EC 1.3.5.1
   succinate(2-) + Ubiquinone <=> Ubiquinol + fumarate(2-)  (intracellular)
   Genes: Noca_0198 or Noca_0203 or Noca_3547 or Noca_3548 or Noca_3551 or Noca_3552 or Noca_3553
   KEGG R02164

14. (S)-malate hydro-lyase (fumarate-forming) (MNXR2338_i), EC 4.2.1.2
   H2O + fumarate(2-) <=> (S)-malate  (intracellular)
   Genes: Noca_1059 or Noca_1061 or MetaCyc_GH4V_1078_MONOMER or MetaCyc_GH4V_1080_MONOMER
   KEGG R01082

15. (S)-malate:NAD+ oxidoreductase (MNXR3464_i), EC 1.1.1.299, 1.1.1.37, 1.1.1.38
   H(+) + NADH(2-) + oxaloacetate <=> NAD(+) + (S)-malate  (intracellular)
   Genes: Noca_3578 or MetaCyc_GH4V_3627_MONOMER
   KEGG R00342

16. enzyme N6-(dihydrolipoyl)lysine:NAD+ oxidoreductase (MNXR60456_i), EC 1.8.1.4
   H(+) + NADH(2-) + Enzyme N6-(lipoyl)lysine <=> dihydrolipoylprotein + NAD(+)  (intracellular)
   Genes: Noca_2304 or Noca_3517 or Noca_3518 or Noca_0536 or Noca_0537 or Noca_1737 or Noca_2303 or Noca_4454 or Noca_1993 or Noca_2105 or Noca_3769 or Noca_3770 or Noca_4453 or Noca_4507 or Noca_4508 or Noca_4509 or Noca_4858 or Noca_2359 or Noca_2360 or Noca_2361
   KEGG R07618

17. acetyl-CoA:enzyme N6-(dihydrolipoyl)lysine S-acetyltransferase (MNXR15075_i), EC 2.3.1.12
   dihydrolipoylprotein + acetyl-CoA(4-) <=> CoA + [Dihydrolipoyllysine-residue acetyltransferase] S-acetyldihydrolipoyllysine  (intracellular)
   Genes: Noca_4453 or Noca_4507 or Noca_1993 or Noca_2105 or Noca_2304 or Noca_3517 or Noca_3518 or Noca_3769 or Noca_3770 or Noca_4508 or Noca_4509 or Noca_4858 or Noca_2359 or Noca_2360 or Noca_2361
   KEGG R02569

18. Isocitrate:NAD+ oxidoreductase (decarboxylating) (MNXR31728_i), EC 1.1.1.286, 1.1.1.41
   NAD(+) + isocitrate(3-) <=> NADH(2-) + CO(2) + 2-oxoglutarate  (intracellular)
   Genes: Noca_3575
   KEGG R00709

19. pyruvate:ferredoxin 2-oxidoreductase (CoA-acetylating) (MNXR56605_i), EC 1.2.7.-, 1.2.7.1
   H(+) + CO(2) + reduced ferredoxin + acetyl-CoA(4-) <=> CoA + oxidized ferredoxin + pyruvate  (intracellular)
   Genes: Noca_2359 or Noca_2360 or Noca_2361 or Noca_1993 or Noca_2105 or Noca_2304 or Noca_3517 or Noca_3518 or Noca_3769 or Noca_3770 or Noca_4453 or Noca_4507 or Noca_4508 or Noca_4509 or Noca_4858 or MetaCyc_GH4V_2394_MONOMER or MetaCyc_GH4V_2395_MONOMER or MetaCyc_GH4V_2396_MONOMER
   KEGG R01196

20. Pyruvate:carbon-dioxide ligase (ADP-forming) (MNXR4112_i), EC 6.4.1.1
   pyruvate + ATP + bicarbonate <=> H(+) + oxaloacetate + ADP + phosphate  (intracellular)
   Genes: Noca_3513 or Noca_1247 or MetaCyc_GH4V_3562_MONOMER
   KEGG R00344

21. acetyl-CoA:oxaloacetate C-acetyltransferase (thioester-hydrolysing) (MNXR1298_i), EC 2.3.3.1, 2.3.3.3, 4.1.3.7
   H2O + acetyl-CoA(4-) + oxaloacetate <=> H(+) + CoA + citrate  (intracellular)
   Genes: Noca_0733 or Noca_0888 or Noca_4079 or Noca_4394 or MetaCyc_GH4V_748_MONOMER or MetaCyc_GH4V_905_MONOMER
   KEGG R00351

22. citrate hydro-lyase (cis-aconitate-forming) (MNXR443_i), EC 4.2.1.3, 4.2.1.4
   H2O + cis-aconitate(3-) <=> citrate  (intracellular)
   Genes: Noca_2876 or MetaCyc_GH4V_2920_MONOMER
   KEGG R01325

23. acetyl-CoA:oxaloacetate C-acetyltransferase [(pro-S)-carboxymethyl-forming, ADP-phosphorylating] (MNXR389_i), EC 2.3.3.8, 4.1.3.6
   CoA + citrate + ATP <=> acetyl-CoA(4-) + oxaloacetate + ADP + phosphate  (intracellular)
   Genes: Noca_0733 or Noca_0888 or Noca_4079 or Noca_4394
   KEGG R00352

24. ATP:oxaloacetate carboxy-lyase (transphosphorylating;phosphoenolpyruvate-forming) (MNXR4383_i), EC 4.1.1.49
   CO(2) + ADP + phosphoenolpyruvate <=> ATP + oxaloacetate  (intracellular)
   Genes: Noca_0190 or Noca_4168 or Noca_4472
   KEGG R00341

25. Isocitrate:NADP+ oxidoreductase (MNXR35657_i), EC 1.1.1.42
   H(+) + oxalatosuccinate(3-) + NADPH <=> NADP(+) + isocitrate(3-)  (intracellular)
   Genes: Noca_3575
   KEGG R01899

26. isocitrate hydro-lyase (cis-aconitate-forming) (MNXR30609_i), EC 4.2.1.3
   H2O + cis-aconitate(3-) <=> isocitrate(3-)  (intracellular)
   Genes: Noca_2876
   KEGG R01900